P3_H7 (Mvgnu/glyclact): Amino Acid Metabolism
Organism: an organism or community that the file does not name
30 reactions and 3 genes.
The model file names no subsystems; reactions are grouped by the subsystem or pathway that their identifiers have in BiGG, VMH, KEGG or MetaCyc, so a group may be only a fragment of its pathway.

1. Acetolactate synthase (ACLS_b), EC 2.2.1.6
   (S)-2-Acetolactate + Thiamine diphosphate <-> Hydroxy ethyl Thiamin diphosphate + Pyruvate  (cytosol)

2. Aminopeptidase (AMPEP1)
   Gly asn L + H2O <-> L-Asparagine + Glycine  (cytosol)
   Genes: NDCMDGGI_02596

3. Aminopeptidase (AMPEP10)
   Gly asp L + H2O <-> L-Aspartate + Glycine  (cytosol)
   Genes: NDCMDGGI_02596

4. Aminopeptidase (AMPEP13)
   Ala L asp L + H2O <-> L-Alanine + L-Aspartate  (cytosol)
   Genes: NDCMDGGI_02596

5. Aminopeptidase (AMPEP12)
   Ala-Gln + H2O <-> L-Alanine + L-Glutamine  (cytosol)
   Genes: NDCMDGGI_02596

6. Aminopeptidase (AMPEP14)
   H2O + H+ + Met L ala L C8H16N2O3S <-> L-Alanine + L-Methionine  (cytosol)
   Genes: NDCMDGGI_02596

7. Aminopeptidase (AMPEP2)
   Ala-L-Thr-L + H2O <-> L-Alanine + L-Threonine  (cytosol)
   Genes: NDCMDGGI_02596

8. Aminopeptidase (AMPEP4)
   L-alanylglycine + H2O <-> L-Alanine + Glycine  (cytosol)
   Genes: NDCMDGGI_02596

9. Aminopeptidase (AMPEP5)
   Ala L glu L + H2O <-> L-Alanine + L-Glutamate  (cytosol)
   Genes: NDCMDGGI_02596

10. Aminopeptidase (AMPEP6)
   Ala-Leu + H2O <-> L-Alanine + L-Leucine  (cytosol)
   Genes: NDCMDGGI_02596

11. Aminopeptidase (AMPEP7)
   Ala-His + H2O <-> L-Alanine + L-Histidine  (cytosol)
   Genes: NDCMDGGI_02596

12. Gly-Leu aminopeptidase (GLYLEUAP)
   Gly-Leu + H2O <-> Glycine + L-Leucine + H+  (cytosol)
   Genes: NDCMDGGI_02596

13. Aminopeptidase (AMPEP3)
   Gly-Gln + H2O <-> L-Glutamine + Glycine  (cytosol)
   Genes: NDCMDGGI_02596

14. Aminopeptidase (AMPEP8)
   Gly glu L + H2O <-> L-Glutamate + Glycine  (cytosol)
   Genes: NDCMDGGI_02596

15. Ornithine transacetylase (ORNTAC), EC 2.3.1.35
   N2-Acetyl-L-ornithine + L-Glutamate <-> N-Acetyl-L-glutamate + Ornithine  (cytosol)
   Genes: NDCMDGGI_00325

16. Aminopeptidase (AMPEP9)
   Gly-Met + H2O <-> Glycine + L-Methionine  (cytosol)
   Genes: NDCMDGGI_02596

17. Gly-Cys aminopeptidase (GLYCYSAP)
   Gly-Cys + H2O <-> L-Cysteine + Glycine + H+  (cytosol)
   Genes: NDCMDGGI_02596

18. Gly-Phe aminopeptidase (GLYPHEAP)
   Gly-Phe + H2O <-> Glycine + L-Phenylalanine + H+  (cytosol)
   Genes: NDCMDGGI_02596

19. Gly-Try aminopeptidase (GLYTYRAP)
   Gly-Tyr + H2O <-> Glycine + L-Tyrosine + H+  (cytosol)
   Genes: NDCMDGGI_02596

20. Aminopeptidase (AMPEP11)
   Gly pro L C7H12N2O3 + H2O -> Glycine + H+ + L-Proline  (cytosol)
   Genes: NDCMDGGI_02596

21. Aminopeptidase (AMPEP15)
   H2O + Proline-histidine-glutamine tripeptide -> L-Glutamate + L-Histidine + L-Proline  (cytosol)
   Genes: NDCMDGGI_02596

22. Aminopeptidase (AMPEP16)
   H2O + Lysine-glutamine-glycine tripeptide -> L-Glutamate + Glycine + L-Lysine  (cytosol)
   Genes: NDCMDGGI_02596

23. Aminopeptidase (AMPEP17)
   Glycine-glycine-glutamine tripeptide + H2O -> L-Glutamine + 2 Glycine  (cytosol)
   Genes: NDCMDGGI_02596

24. Aminopeptidase (AMPEP18)
   H2O + Serine-glutamine-glycine tripeptide -> L-Glutamate + Glycine + L-Serine  (cytosol)
   Genes: NDCMDGGI_02596

25. Aspartate-semialdehyde dehydrogenase (ASAD_1)
   4-Phospho-L-aspartate + NADPH + H+ <-> L-Aspartate 4-semialdehyde + NADP+ + Phosphate  (cytosol)

26. 5-methyltetrahydropteroyltriglutamate methyltransferase (MHPGLUT2)
   S-Adenosyl-L-homocysteine + H+ + 5 Methyltetrahydropteroyltri L glutamate C25H36N8O12 <-> S-Adenosyl-L-methionine + Tetrahydropteroyltri L glutamate C24H34N8O12  (cytosol)

27. Phenylpyruvate oxidation chemical (PHPYROX)
   O2 + Phenylpyruvate -> Benzaldehyde + H+ + Oxalate  (cytosol)

28. PUTA3, EC 1.2.1.88, 1.5.1.12
   L-Glutamate 5-semialdehyde + H2O + NAD+ -> L-Glutamate + 2 H+ + NADH  (cytosol)
   Genes: NDCMDGGI_00003

29. Shikimate kinase (SHKK_1)
   ATP + Shikimate -> ADP + Shikimate 5-phosphate + H+  (cytosol)

30. 3-phosphoshikimate 1-carboxyvinyltransferase (PSCVT_1)
   Phosphoenolpyruvate + Shikimate 5-phosphate <-> 5-O-(1-Carboxyvinyl)-3-phosphoshikimate + Phosphate  (cytosol)